Cardiolipin Biosynthesis CL(22:5(7Z,10Z,13Z,16Z,19Z)/18:0/18:4(6Z,9Z,12Z,15Z)/18:4(6Z,9Z,12Z,15Z)) (SMP0239136)

Organism: Homo sapiens
Category: Metabolite Pathway / Metabolic

Description:
Cardiolipin (CL) is an important component of the inner mitochondrial membrane where it constitutes about 20% of the total lipid composition. It is essential for the optimal function of numerous enzymes that are involved in mitochondrial energy metabolism (Wikipedia). Cardiolipin biosynthesis occurs mainly in the mitochondria, but there also exists an alternative synthesis route for CDP-diacylglycerol that takes place in the endoplasmic reticulum. This second route may supplement this pathway. All membrane-localized enzymes are coloured dark green in the image. First, dihydroxyacetone phosphate (or glycerone phosphate) from glycolysis is used by the cytosolic enzyme glycerol-3-phosphate dehydrogenase [NAD(+)] to synthesize sn-glycerol 3-phosphate. Second, the mitochondrial outer membrane enzyme glycerol-3-phosphate acyltransferase esterifies an acyl-group to the sn-1 position of sn-glycerol 3-phosphate to form 1-acyl-sn-glycerol 3-phosphate (lysophosphatidic acid or LPA). Third, the enzyme 1-acyl-sn-glycerol-3-phosphate acyltransferase converts LPA into phosphatidic acid (PA or 1,2-diacyl-sn-glycerol 3-phosphate) by esterifying an acyl-group to the sn-2 position of the glycerol backbone. PA is then transferred to the inner mitochondrial membrane to continue cardiolipin synthesis. Fourth, magnesium-dependent phosphatidate cytidylyltransferase catalyzes the conversion of PA into CDP-diacylglycerol. Fifth, CDP-diacylglycerol--glycerol-3-phosphate 3-phosphatidyltransferase synthesizes phosphatidylglycerophosphate (PGP). Sixth, phosphatidylglycerophosphatase and protein-tyrosine phosphatase dephosphorylates PGP to form phosphatidylglycerol (PG). Last, cardiolipin synthase catalyzes the synthesis of cardiolipin by transferring a phosphatidyl group from a second CDP-diacylglycerol to PG. It requires a divalent metal cation cofactor.

Reactions among these elements:
1. Dihydroxyacetone phosphate + NADH => Glycerol 3-phosphate + NAD; enzyme: Glycerol-3-phosphate dehydrogenase [NAD(+)], cytoplasmic (GPD1)
2. Clupanodonoyl-CoA + Glycerol 3-phosphate => Coenzyme A + LysoPA(22:5(7Z,10Z,13Z,16Z,19Z)/0:0); enzyme: Glycerol-3-phosphate acyltransferase (GPAM)
3. LysoPA(22:5(7Z,10Z,13Z,16Z,19Z)/0:0) + Stearoyl-CoA => PA(22:5(7Z,10Z,13Z,16Z,19Z)/18:0) + Coenzyme A; enzyme: 1-Acyl-sn-glycerol-3-phosphate acyltransferase epsilon (AGPAT5)
4. Cytidine triphosphate + PA(22:5(7Z,10Z,13Z,16Z,19Z)/18:0) => Pyrophosphate + CDP-DG(22:5(7Z,10Z,13Z,16Z,19Z)/18:0); enzyme: Phosphatidate cytidylyltransferase 2 (CDS2)
5. CDP-DG(22:5(7Z,10Z,13Z,16Z,19Z)/18:0) + Glycerol 3-phosphate => PGP(22:5(7Z,10Z,13Z,16Z,19Z)/18:0) + Cytidine monophosphate; enzyme: CDP-diacylglycerol--glycerol-3-phosphate 3-phosphatidyltransferase, mitochondrial (PGS1)

Proteins:
Glycerol-3-phosphate dehydrogenase [NAD(+)], cytoplasmic (GPD1, P21695); 1-Acyl-sn-glycerol-3-phosphate acyltransferase epsilon (AGPAT5, Q9NUQ2); Phosphatidate cytidylyltransferase 2 (CDS2, O95674); CDP-diacylglycerol--glycerol-3-phosphate 3-phosphatidyltransferase, mitochondrial (PGS1, Q32NB8); Phosphatidylglycerophosphatase and protein-tyrosine phosphatase 1 (PTPMT1, Q8WUK0); Cardiolipin synthase (CRLS1, Q9UJA2); Glycerol-3-phosphate acyltransferase

Genes in the diagram:
GPAM

Metabolites:
CDP-DG(22:5(7Z,10Z,13Z,16Z,19Z)/18:0); Clupanodonoyl-CoA; Coenzyme A; Cytidine monophosphate; Cytidine triphosphate; Dihydroxyacetone phosphate; Glycerol 3-phosphate; Hydrogen Ion; LysoPA(22:5(7Z,10Z,13Z,16Z,19Z)/0:0); NAD; NADH; PA(22:5(7Z,10Z,13Z,16Z,19Z)/18:0); PG(16:0/16:0); PGP(22:5(7Z,10Z,13Z,16Z,19Z)/18:0); Phosphate; Pyrophosphate; Stearoyl-CoA; Water

References:
PMID 16678169, PMID 21173190, PMID 22409430, PMID 16460752, PMID 24549054, PMID 7772607, PMID 14702039, PMID 17974005